One subsystem of Acidithiobacillus_caldus_ac_classic_2_SEED_model (wupeng1998/Acidithiobacillus-Ameehan), a genome-scale metabolic model of Acidithiobacillus caldus: 5 reactions and 7 genes.
The model file names no subsystems; reactions are grouped by the subsystem or pathway that their identifiers have in BiGG, VMH, KEGG or MetaCyc, so a group may be only a fragment of its pathway.

reaction | equation | compartment | EC | gene rule | PMID
L-Alanine:3-oxopropanoate aminotransferase | L-Alanine + 3-Oxopropanoate ⇌ Pyruvate + beta-Alanine | cytosol_0 | 2.6.1.18 | fig|6666666.949559.peg.584 or fig|6666666.949559.peg.589 | -
3 aminopropanal NAD plus oxidoreductase | NADH + 2 H+ + beta-Alanine ⇌ H2O + NAD + 3-Aminopropanal | cytosol_0 | 1.2.1.-, 1.2.1.19, 1.2.1.3 | fig|6666666.949559.peg.582 | -
Pantoate beta alanine ligase AMP forming | ATP + beta-Alanine + Pantoate → PPi + AMP + 2 H+ + PAN | cytosol_0 | 6.3.2.1 | fig|6666666.949559.peg.106 | -
beta alanyl CoA ammonia lyase acryloyl CoA forming | beta-Alanyl-CoA ⇌ NH3 + Acrylyl-CoA | cytosol_0 | 4.3.1.6 | fig|6666666.949559.peg.816 | -
L aspartate 1 carboxy lyase beta alanine forming | L-Aspartate + H+ → CO2 + beta-Alanine | cytosol_0 | 4.1.1.11, 4.1.1.15 | fig|6666666.949559.peg.804 or fig|6666666.949559.peg.2271 | -

Subsystem: beta-Alanine metabolism